# Metabolic pathways - Bradyrhizobium brasilense CB627 (part 10 of 10)
KEGG pathway bbra01100
Organism: Bradyrhizobium brasilense CB627 (Prokaryotes > Bacteria > Alphaproteobacteria > Bradyrhizobium)
Derived from the reference map by orthology, which does not show that the pathway is active here.

## Further reactions
UDPMurNAc(oyl-L-Ala-D-gamma-Glu-L-Lys-D-Ala-D-Ala) <=> MurAc(oyl-L-Ala-D-gamma-Glu-L-Lys-D-Ala-D-Ala)-diphospho-undecaprenol. UDPMurNAc(oyl-L-Ala-D-gamma-Glu-L-Lys-D-Ala-D-Ala) + di-trans,poly-cis-Undecaprenyl phosphate <=> UMP + MurAc(oyl-L-Ala-D-gamma-Glu-L-Lys-D-Ala-D-Ala)-diphospho-undecaprenol (R05629, EC 2.7.8.13). Catalysed by phospho-N-acetylmuramoyl-pentapeptide-transferase: mraY.
MurAc(oyl-L-Ala-D-gamma-Glu-L-Lys-D-Ala-D-Ala)-diphospho-undecaprenol <=> Undecaprenyl-diphospho-N-acetylmuramoyl-(N-acetylglucosamine)-L-alanyl-gamma-D-glutamyl-L-lysyl-D-alanyl-D-alanine. MurAc(oyl-L-Ala-D-gamma-Glu-L-Lys-D-Ala-D-Ala)-diphospho-undecaprenol + UDP-N-acetyl-alpha-D-glucosamine <=> Undecaprenyl-diphospho-N-acetylmuramoyl-(N-acetylglucosamine)-L-alanyl-gamma-D-glutamyl-L-lysyl-D-alanyl-D-alanine + UDP (R05662, EC 2.4.1.227). Catalysed by UDP-N-acetylglucosamine--N-acetylmuramyl-(pentapeptide) pyrophosphoryl-undecaprenol N-acetylglucosamine transferase: murG.
XTP <=> Xanthosine 5'-phosphate. XTP + H2O <=> Xanthosine 5'-phosphate + Diphosphate (R02720, EC 3.6.1.66). Catalysed by XTP/dITP diphosphohydrolase: rdgB.
5-Hydroxyindoleacetaldehyde <=> Serotonin. Serotonin + H2O + Oxygen <=> 5-Hydroxyindoleacetaldehyde + Ammonia + Hydrogen peroxide (R02908, EC 1.4.3.4). Catalysed by monoamine oxidase: QA636_01600, QA636_32635.
Pantetheine <=> Pantetheine 4'-phosphate. ATP + Pantetheine <=> ADP + Pantetheine 4'-phosphate (R02971, EC 2.7.1.33). Catalysed by type I pantothenate kinase: coaA.
Vinylacetyl-CoA <=> Crotonoyl-CoA (R03031, EC 5.3.3.3). Catalysed by 4-hydroxybutyryl-CoA dehydratase / vinylacetyl-CoA-Delta-isomerase: QA636_10645.
UDP-N-acetylmuramoyl-L-alanine <=> UDP-N-acetylmuramate. ATP + UDP-N-acetylmuramate + L-Alanine <=> ADP + Orthophosphate + UDP-N-acetylmuramoyl-L-alanine (R03193, EC 6.3.2.8). Catalysed by UDP-N-acetylmuramate--alanine ligase: murC (QA636_13290).
4-Trimethylammoniobutanal <=> 4-Trimethylammoniobutanoate. 4-Trimethylammoniobutanal + NAD+ + H2O <=> 4-Trimethylammoniobutanoate + NADH + H+ (R03283, EC 1.2.1.3). Catalysed by aldehyde dehydrogenase (NAD+): QA636_31260, QA636_31330, QA636_32960, QA636_34970, QA636_37740.
3-Hydroxyphenylacetate <=> 3,4-Dihydroxyphenylacetate. 3-Hydroxyphenylacetate + Oxygen + NADH + H+ <=> 3,4-Dihydroxyphenylacetate + NAD+ + H2O (R03299, EC 1.14.14.9). Catalysed by 4-hydroxyphenylacetate 3-monooxygenase: QA636_26965, QA636_27310.
2-Carboxy-2,5-dihydro-5-oxofuran-2-acetate <=> 3-Carboxy-cis,cis-muconate (R03307, EC 5.5.1.2). Catalysed by 3-carboxy-cis,cis-muconate cycloisomerase: QA636_17705, QA636_40910.
3-Carboxy-cis,cis-muconate <=> 3,4-Dihydroxybenzoate. 3,4-Dihydroxybenzoate + Oxygen <=> 3-Carboxy-cis,cis-muconate (R01631, EC 1.13.11.3). Catalysed by protocatechuate 3,4-dioxygenase, alpha subunit: pcaG (QA636_42100), pcaG (QA636_42130); protocatechuate 3,4-dioxygenase, beta subunit: pcaH (QA636_42105), pcaH (QA636_42135).
(R)-3-(4-Hydroxyphenyl)lactate <=> 3-(4-Hydroxyphenyl)pyruvate. (R)-3-(4-Hydroxyphenyl)lactate + NAD+ <=> 3-(4-Hydroxyphenyl)pyruvate + NADH + H+ (R03337, EC 1.1.1.237). Catalysed by hydroxycarboxylate dehydrogenase B: QA636_30500.
(R)-3-(4-Hydroxyphenyl)lactate <=> 3-(4-Hydroxyphenyl)pyruvate. (R)-3-(4-Hydroxyphenyl)lactate + NADP+ <=> 3-(4-Hydroxyphenyl)pyruvate + NADPH + H+ (R03339, EC 1.1.1.237). Catalysed by hydroxycarboxylate dehydrogenase B: QA636_30500.
2-Carboxy-2,5-dihydro-5-oxofuran-2-acetate <=> 2-Oxo-2,3-dihydrofuran-5-acetate. 2-Carboxy-2,5-dihydro-5-oxofuran-2-acetate <=> 2-Oxo-2,3-dihydrofuran-5-acetate + CO2 (R03470, EC 4.1.1.44). Catalysed by 4-carboxymuconolactone decarboxylase: QA636_03460, QA636_05720, QA636_17695, QA636_19520, QA636_40915, QA636_42330.
2',3'-Cyclic AMP <=> 3'-AMP. 2',3'-Cyclic AMP + H2O <=> 3'-AMP (R03537, EC 3.1.4.16). Catalysed by 2',3'-cyclic-nucleotide 2'-phosphodiesterase: QA636_38425.
3'-AMP <=> Adenosine. 3'-AMP + H2O <=> Adenosine + Orthophosphate (R01562, EC 3.1.3.6). Catalysed by 5'/3'-nucleotidase: surE.
2',3'-Cyclic UMP <=> 3'-UMP. 2',3'-Cyclic UMP + H2O <=> 3'-UMP (R03538, EC 3.1.4.16). Catalysed by 2',3'-cyclic-nucleotide 2'-phosphodiesterase: QA636_38425.
3'-UMP <=> Uridine. 3'-UMP + H2O <=> Uridine + Orthophosphate (R01877, EC 3.1.3.6). Catalysed by 5'/3'-nucleotidase: surE.
Cyanate <=> Carbamate. Cyanate + H+ + HCO3- <=> CO2 + Carbamate (R03546, EC 4.2.1.104). Catalysed by cyanate lyase: cynS (QA636_17355).
Carbamate <=> Carbamoyl phosphate. ATP + Carbamate <=> ADP + Carbamoyl phosphate (R01395, EC 2.7.2.2, 6.3.5.5). Catalysed by carbamate kinase: arcC; carbamoyl-phosphate synthase large subunit: carB; carbamoyl-phosphate synthase small subunit: carA.
L-Selenocysteine <=> L-Alanine + Hydrogen selenide. L-Selenocysteine + Reduced acceptor <=> Hydrogen selenide + L-Alanine + Acceptor (R03599, EC 4.4.1.16). Catalysed by cysteine desulfurase / selenocysteine lyase: QA636_23985, QA636_36275.
Glutaminyl-tRNA <=> L-Glutamine. ATP + L-Glutamine + tRNA(Gln) <=> AMP + Diphosphate + Glutaminyl-tRNA (R03652, EC 6.1.1.18). Catalysed by glutaminyl-tRNA synthetase: QA636_21770.
Aminoacetone <=> Methylglyoxal. Aminoacetone + H2O + Oxygen <=> Methylglyoxal + Ammonia + Hydrogen peroxide (R02529, EC 1.4.3.21, 1.4.3.4). Catalysed by monoamine oxidase: QA636_01600, QA636_32635; primary-amine oxidase: QA636_28675.
Phylloquinone <=> Phylloquinol. Phylloquinone + NADH + H+ <=> Phylloquinol + NAD+ (R03816, EC 1.6.5.2). Catalysed by NAD(P)H dehydrogenase (quinone): QA636_32815; NAD(P)H dehydrogenase (quinone): wrbA.
Glutaminyl-tRNA <=> L-Glutamyl-tRNA(Gln). Glutaminyl-tRNA + L-Glutamate + Orthophosphate + ADP <=> L-Glutamyl-tRNA(Gln) + L-Glutamine + ATP + H2O (R03905, EC 6.3.5.7). Catalysed by aspartyl-tRNA(Asn)/glutamyl-tRNA(Gln) amidotransferase subunit A: QA636_10355, QA636_14110, QA636_18055, gatA (QA636_20510), QA636_25800, QA636_25885, QA636_25915, QA636_30585, QA636_40785; aspartyl-tRNA(Asn)/glutamyl-tRNA(Gln) amidotransferase subunit B: gatB (QA636_20525); aspartyl-tRNA(Asn)/glutamyl-tRNA(Gln) amidotransferase subunit C: gatC (QA636_20500).
2',3'-Cyclic CMP <=> 3'-CMP. 2',3'-Cyclic CMP + H2O <=> 3'-CMP (R03929, EC 3.1.4.16). Catalysed by 2',3'-cyclic-nucleotide 2'-phosphodiesterase: QA636_38425.
3'-CMP <=> Cytidine. 3'-CMP + H2O <=> Cytidine + Orthophosphate (R02370, EC 3.1.3.6). Catalysed by 5'/3'-nucleotidase: surE.
Chloranil <=> Tetrachlorohydroquinone. Tetrachlorohydroquinone + NAD+ <=> Chloranil + NADH + H+ (R11585, EC 1.1.1.404). Catalysed by tetrachlorobenzoquinone reductase: QA636_27060.
3-Hydroxyisovaleryl-CoA <=> 3-Methylcrotonyl-CoA. 3-Hydroxyisovaleryl-CoA <=> 3-Methylcrotonyl-CoA + H2O (R04137, EC 4.2.1.17). Catalysed by enoyl-CoA hydratase: QA636_30150; 3-hydroxyacyl-CoA dehydrogenase / enoyl-CoA hydratase / 3-hydroxybutyryl-CoA epimerase: QA636_09320, QA636_39990.
(2S,3S)-3-Hydroxy-2-methylbutanoyl-CoA <=> 2-Methylacetoacetyl-CoA. (2S,3S)-3-Hydroxy-2-methylbutanoyl-CoA + NAD+ <=> 2-Methylacetoacetyl-CoA + NADH + H+ (R04203, EC 1.1.1.35). Catalysed by 3-hydroxyacyl-CoA dehydrogenase / enoyl-CoA hydratase / 3-hydroxybutyryl-CoA epimerase: QA636_09320, QA636_39990.
(2S,3S)-3-Hydroxy-2-methylbutanoyl-CoA <=> 2-Methylbut-2-enoyl-CoA. (2S,3S)-3-Hydroxy-2-methylbutanoyl-CoA <=> 2-Methylbut-2-enoyl-CoA + H2O (R04204, EC 4.2.1.17). Catalysed by enoyl-CoA hydratase: QA636_30150; 3-hydroxyacyl-CoA dehydrogenase / enoyl-CoA hydratase / 3-hydroxybutyryl-CoA epimerase: QA636_09320, QA636_39990.
2-Methylbut-2-enoyl-CoA <=> (S)-2-Methylbutanoyl-CoA. (S)-2-Methylbutanoyl-CoA + Acceptor <=> 2-Methylbut-2-enoyl-CoA + Reduced acceptor (R03172, EC 1.3.8.1, 1.3.8.7). Catalysed by butyryl-CoA dehydrogenase: QA636_11970; acyl-CoA dehydrogenase: QA636_01195, QA636_02925, QA636_03155, QA636_08250, QA636_10500, QA636_10715, QA636_19105, QA636_24535, QA636_26320, QA636_26660, QA636_28095, QA636_30675, QA636_30710, QA636_32820, QA636_37170, QA636_41380.
O-1-Alk-1-enyl-2-acyl-sn-glycero-3-phosphoethanolamine <=> 1-Alkenyl-2-acylglycerol. O-1-Alk-1-enyl-2-acyl-sn-glycero-3-phosphoethanolamine + H2O <=> 1-Alkenyl-2-acylglycerol + Ethanolamine phosphate (R07381, EC 3.1.4.3). Catalysed by phospholipase C: QA636_20050.
4-Carboxy-4-hydroxy-2-oxoadipate <=> (1E)-4-Oxobut-1-ene-1,2,4-tricarboxylate. 4-Carboxy-4-hydroxy-2-oxoadipate <=> (1E)-4-Oxobut-1-ene-1,2,4-tricarboxylate + H2O (R04478, EC 4.2.1.83). Catalysed by 4-oxalmesaconate hydratase: QA636_08885.
3-(3-Hydroxyphenyl)propanoic acid <=> 3-(2,3-Dihydroxyphenyl)propanoate. 3-(3-Hydroxyphenyl)propanoic acid + Oxygen + NADH + H+ <=> 3-(2,3-Dihydroxyphenyl)propanoate + H2O + NAD+ (R06786, EC 1.14.13.127). Catalysed by 3-(3-hydroxy-phenyl)propionate hydroxylase: QA636_02660, QA636_09150.
Phenylpropanoate <=> cis-3-(Carboxy-ethyl)-3,5-cyclo-hexadiene-1,2-diol. Phenylpropanoate + Oxygen + NADH + H+ <=> cis-3-(Carboxy-ethyl)-3,5-cyclo-hexadiene-1,2-diol + NAD+ (R06782, EC 1.14.12.19). Catalysed by 3-phenylpropionate/trans-cinnamate dioxygenase ferredoxin reductase component: QA636_07305, QA636_31210.
5-Hydroxyindoleacetaldehyde <=> 5-Hydroxyindoleacetate. 5-Hydroxyindoleacetaldehyde + NAD+ + H2O <=> 5-Hydroxyindoleacetate + H+ + NADH (R04903, EC 1.2.1.3). Catalysed by aldehyde dehydrogenase (NAD+): QA636_31260, QA636_31330, QA636_32960, QA636_34970, QA636_37740.
5-Hydroxykynurenamine <=> 4,6-Dihydroxyquinoline. 5-Hydroxykynurenamine + H2O + Oxygen <=> 4,6-Dihydroxyquinoline + Ammonia + Hydrogen peroxide + H2O (R04908, EC 1.4.3.4). Catalysed by monoamine oxidase: QA636_01600, QA636_32635.
L-Selenocystathionine <=> Selenohomocysteine. L-Selenocystathionine + H2O <=> Selenohomocysteine + Ammonia + Pyruvate (R04941, EC 4.4.1.13). Catalysed by cysteine-S-conjugate beta-lyase: metC.
Selenohomocysteine <=> L-Selenomethionine. Selenohomocysteine + 5-Methyltetrahydropteroyltri-L-glutamate <=> L-Selenomethionine + Tetrahydropteroyltri-L-glutamate (R09365, EC 2.1.1.13, 2.1.1.14). Catalysed by 5-methyltetrahydrofolate--homocysteine methyltransferase: metH; 5-methyltetrahydropteroyltriglutamate--homocysteine methyltransferase: QA636_18020, metE.
L-Selenomethionine <=> Methaneselenol. L-Selenomethionine + H2O <=> Methaneselenol + Ammonia + 2-Oxobutanoate (R04770, EC 4.4.1.11). Catalysed by methionine-gamma-lyase: QA636_24390.
L-Selenomethionine <=> Selenomethionyl-tRNA(Met). ATP + L-Selenomethionine + tRNA(Met) <=> AMP + Diphosphate + Selenomethionyl-tRNA(Met) (R04773, EC 6.1.1.10). Catalysed by methionyl-tRNA synthetase: metG (QA636_05350), metG (QA636_22610), QA636_33725.
2',3'-Cyclic GMP <=> Guanosine 3'-phosphate. 2',3'-Cyclic GMP + H2O <=> Guanosine 3'-phosphate (R05135, EC 3.1.4.16). Catalysed by 2',3'-cyclic-nucleotide 2'-phosphodiesterase: QA636_38425.
Guanosine 3'-phosphate <=> Guanosine. Guanosine 3'-phosphate + H2O <=> Guanosine + Orthophosphate (R02148, EC 3.1.3.6). Catalysed by 5'/3'-nucleotidase: surE.
Ethanol <=> Acetaldehyde. Ethanol + 2 Ferricytochrome c <=> 2 Ferrocytochrome c + Acetaldehyde + 2 H+ (R05198, EC 1.1.2.8). Catalysed by alcohol dehydrogenase (cytochrome c): QA636_14350, QA636_19035.
trans-3-Chloroacrylic acid <=> trans-3-Chloroallyl aldehyde. trans-3-Chloroallyl aldehyde + H2O <=> trans-3-Chloroacrylic acid + 2 H+ (R05237, EC 1.2.1.3). Catalysed by aldehyde dehydrogenase (NAD+): QA636_31260, QA636_31330, QA636_32960, QA636_34970, QA636_37740.
trans-3-Chloroallyl aldehyde <=> trans-3-Chloro-2-propene-1-ol. trans-3-Chloro-2-propene-1-ol + NAD+ <=> trans-3-Chloroallyl aldehyde + NADH + H+ (R05233, EC 1.1.1.1). Catalysed by alcohol dehydrogenase: QA636_01975; S-(hydroxymethyl)glutathione dehydrogenase / alcohol dehydrogenase: QA636_14495, QA636_29345, QA636_40685; alcohol dehydrogenase, propanol-preferring: QA636_24985, QA636_31405.
trans-3-Chloro-2-propene-1-ol <=> trans-1,3-Dichloropropene. trans-1,3-Dichloropropene + H2O <=> trans-3-Chloro-2-propene-1-ol + Hydrochloric acid (R05367, EC 3.8.1.5). Catalysed by haloalkane dehalogenase: QA636_04375.
cis-3-Chloroacrylic acid <=> cis-3-Chloroallyl aldehyde. cis-3-Chloroallyl aldehyde + H2O <=> cis-3-Chloroacrylic acid + 2 H+ (R05238, EC 1.2.1.3). Catalysed by aldehyde dehydrogenase (NAD+): QA636_31260, QA636_31330, QA636_32960, QA636_34970, QA636_37740.
cis-3-Chloroallyl aldehyde <=> cis-3-Chloro-2-propene-1-ol. cis-3-Chloro-2-propene-1-ol + NAD+ <=> cis-3-Chloroallyl aldehyde + NADH + H+ (R05234, EC 1.1.1.1). Catalysed by alcohol dehydrogenase: QA636_01975; S-(hydroxymethyl)glutathione dehydrogenase / alcohol dehydrogenase: QA636_14495, QA636_29345, QA636_40685; alcohol dehydrogenase, propanol-preferring: QA636_24985, QA636_31405.
cis-3-Chloro-2-propene-1-ol <=> cis-1,3-Dichloropropene. cis-1,3-Dichloropropene + H2O <=> cis-3-Chloro-2-propene-1-ol + Hydrochloric acid (R05368, EC 3.8.1.5). Catalysed by haloalkane dehalogenase: QA636_04375.
Chloroacetic acid <=> Chloroacetaldehyde. Chloroacetaldehyde + NAD+ + H2O <=> Chloroacetic acid + NADH + H+ (R05286, EC 1.2.1.3). Catalysed by aldehyde dehydrogenase (NAD+): QA636_31260, QA636_31330, QA636_32960, QA636_34970, QA636_37740.
Chloroacetaldehyde <=> 2-Chloroethanol. 2-Chloroethanol + 2 Ferricytochrome c <=> Chloroacetaldehyde + 2 Ferrocytochrome c + 2 H+ (R05285, EC 1.1.2.8). Catalysed by alcohol dehydrogenase (cytochrome c): QA636_14350, QA636_19035.
2-Chloroethanol <=> 1,2-Dichloroethane. 1,2-Dichloroethane + H2O <=> 2-Chloroethanol + Hydrochloric acid (R05284, EC 3.8.1.5). Catalysed by haloalkane dehalogenase: QA636_04375.
Chloroacetic acid <=> Glycolate. Chloroacetic acid + H2O <=> Glycolate + Hydrochloric acid (R05287, EC 3.8.1.2, 3.8.1.3). Catalysed by 2-haloacid dehalogenase: QA636_05315, QA636_23855, QA636_37475, QA636_42410; haloacetate dehalogenase: QA636_37165.
Adipyl-CoA <=> 5-Carboxy-2-pentenoyl-CoA. Adipyl-CoA + FAD <=> 5-Carboxy-2-pentenoyl-CoA + FADH2 (R06943, EC 1.3.99.-). Catalysed by acyl-CoA dehydrogenase: QA636_06090.
2-Chloromaleylacetate <=> 2-Maleylacetate. 2-Chloromaleylacetate + NADH <=> 2-Maleylacetate + NAD+ + Cl- (R05355, EC 1.3.1.32). Catalysed by maleylacetate reductase: QA636_03240, QA636_08110, QA636_10455.
Fluorene <=> Fluoren-9-ol. Fluorene + Oxygen + NADH + H+ <=> Fluoren-9-ol + NAD+ + H2O (R05422, EC 1.14.12.12, 1.14.12.-). Catalysed by naphthalene 1,2-dioxygenase ferredoxin component: QA636_11260.
cis-2-Chloro-4-carboxymethylenebut-2-en-1,4-olide <=> 2-Chloromaleylacetate. cis-2-Chloro-4-carboxymethylenebut-2-en-1,4-olide + H2O <=> 2-Chloromaleylacetate (R05511, EC 3.1.1.45). Catalysed by carboxymethylenebutenolidase: QA636_09565, QA636_36895, QA636_42595.
4-Chlorocatechol <=> 5-Chloro-2-hydroxymuconic semialdehyde. 4-Chlorocatechol + Oxygen <=> 5-Chloro-2-hydroxymuconic semialdehyde (R05406, EC 1.13.11.2). Catalysed by catechol 2,3-dioxygenase: QA636_03455.
1-Carboxybiuret <=> Urea-1,3-dicarboxylate. 1-Carboxybiuret + H2O <=> Urea-1,3-dicarboxylate + Ammonia (R12333, EC 3.5.1.131). Catalysed by 1-carboxybiuret hydrolase: QA636_04185.
Biuret <=> Urea-1-carboxylate. Biuret + H2O <=> Urea-1-carboxylate + Ammonia (R05563, EC 3.5.1.84). Catalysed by biuret amidohydrolase: QA636_31945, QA636_31995.
D-Galactarate <=> 5-Dehydro-4-deoxy-D-glucarate. D-Galactarate <=> 5-Dehydro-4-deoxy-D-glucarate + H2O (R05608, EC 4.2.1.42). Catalysed by galactarate dehydratase: garD (QA636_09000).
Cobalt-precorrin 3 <=> Cobalt-precorrin 4. Cobalt-precorrin 3 + S-Adenosyl-L-methionine <=> Cobalt-precorrin 4 + S-Adenosyl-L-homocysteine (R05809, EC 2.1.1.131). Catalysed by precorrin-3B C17-methyltransferase / cobalt-factor III methyltransferase: cobJ.
L-Allothreonine <=> Glycine. L-Allothreonine <=> Glycine + Acetaldehyde (R06171, EC 4.1.2.48). Catalysed by threonine aldolase: QA636_17535.
(R,R)-Tartaric acid <=> 2-Hydroxy-3-oxosuccinate. (R,R)-Tartaric acid + NAD+ <=> 2-Hydroxy-3-oxosuccinate + NADH + H+ (R06180, EC 1.1.1.93). Catalysed by tartrate dehydrogenase/decarboxylase / D-malate dehydrogenase: QA636_30825, QA636_38240.
4'-Hydroxyacetophenone <=> 4-Hydroxyphenyl acetate. 4'-Hydroxyacetophenone + NADPH + H+ + Oxygen <=> 4-Hydroxyphenyl acetate + NADP+ + H2O (R06892, EC 1.14.13.84). Catalysed by 4-hydroxyacetophenone monooxygenase: QA636_14590.
Anthracene <=> Anthracene-cis-1,2-dihydrodiol. Anthracene + Oxygen + NADH + H+ <=> Anthracene-cis-1,2-dihydrodiol + NAD+ (R07704, EC 1.14.12.12). Catalysed by naphthalene 1,2-dioxygenase ferredoxin component: QA636_11260.
2-Fluorobenzoate <=> 2-Fluorocyclohexadiene-cis,cis-1,2-diol-1-carboxylate. 2-Fluorobenzoate + NADH + H+ + Oxygen <=> 2-Fluorocyclohexadiene-cis,cis-1,2-diol-1-carboxylate + NAD+ (R08100, EC 1.14.12.10). Catalysed by benzoate/toluate 1,2-dioxygenase subunit alpha: QA636_11270; benzoate/toluate 1,2-dioxygenase subunit beta: QA636_11265.
3-Fluorobenzoate <=> 5-Fluorocyclohexadiene-cis,cis-1,2-diol-1-carboxylate. 3-Fluorobenzoate + NADH + H+ + Oxygen <=> 5-Fluorocyclohexadiene-cis,cis-1,2-diol-1-carboxylate + NAD+ (R08109, EC 1.14.12.10). Catalysed by benzoate/toluate 1,2-dioxygenase subunit alpha: QA636_11270; benzoate/toluate 1,2-dioxygenase subunit beta: QA636_11265.
4-Fluorocatechol <=> 3-Fluoro-cis,cis-muconate. 4-Fluorocatechol + Oxygen <=> 3-Fluoro-cis,cis-muconate (R08115, EC 1.13.11.1). Catalysed by catechol 1,2-dioxygenase: QA636_26980.
3-Fluoro-cis,cis-muconate <=> 4-Fluoromuconolactone (R08116, EC 5.5.1.1). Catalysed by muconate cycloisomerase: QA636_26985.
4-Fluoromuconolactone <=> 2-Maleylacetate. 4-Fluoromuconolactone + H2O <=> 2-Maleylacetate + Hydrofluoric acid (R08121, EC 3.1.1.45). Catalysed by carboxymethylenebutenolidase: QA636_09565, QA636_36895, QA636_42595.
4-Fluorobenzoate <=> 4-Fluorocyclohexadiene-cis,cis-1,2-diol-1-carboxylate. 4-Fluorobenzoate + NADH + H+ + Oxygen <=> 4-Fluorocyclohexadiene-cis,cis-1,2-diol-1-carboxylate + NAD+ (R08110, EC 1.14.12.10). Catalysed by benzoate/toluate 1,2-dioxygenase subunit alpha: QA636_11270; benzoate/toluate 1,2-dioxygenase subunit beta: QA636_11265.
Linamarin <=> Acetone cyanohydrin. Linamarin + H2O <=> Acetone cyanohydrin + beta-D-Glucose (R10040, EC 3.2.1.21). Catalysed by beta-glucosidase: QA636_10460.
Biotin sulfoxide <=> Biotin. Biotin sulfoxide + NADPH + H+ <=> Biotin + NADP+ + H2O (R10127, EC 1.-.-.-). Catalysed by biotin/methionine sulfoxide reductase: QA636_10095.
2-Dehydro-3-deoxy-L-fuconate <=> 2,4-Diketo-3-deoxy-L-fuconate. 2-Dehydro-3-deoxy-L-fuconate + NAD+ <=> 2,4-Diketo-3-deoxy-L-fuconate + NADH + H+ (R10690, EC 1.1.1.434). Catalysed by 2-dehydro-3-deoxy-L-fuconate 4-dehydrogenase: QA636_26390.
(S)-2-Aminobutanoate <=> 2-Oxobutanoate. (S)-2-Aminobutanoate + 2-Oxoglutarate <=> 2-Oxobutanoate + L-Glutamate (R10991, EC 2.6.1.42). Catalysed by branched-chain amino acid aminotransferase: QA636_36970.
(S)-2-Aminobutanoate <=> gamma-L-Glutamyl-L-2-aminobutyrate. ATP + L-Glutamate + (S)-2-Aminobutanoate <=> ADP + Orthophosphate + gamma-L-Glutamyl-L-2-aminobutyrate (R10993, EC 6.3.2.2). Catalysed by glutamate---cysteine ligase: QA636_39970.
gamma-L-Glutamyl-L-2-aminobutyrate <=> Ophthalmate. ATP + gamma-L-Glutamyl-L-2-aminobutyrate + Glycine <=> ADP + Orthophosphate + Ophthalmate (R10994, EC 6.3.2.3). Catalysed by glutathione synthase: gshB.
Oxamate <=> Oxalate. Oxamate + H2O <=> Oxalate + Ammonia (R11617, EC 3.5.1.126). Catalysed by oxamate amidohydrolase: ggt (QA636_16320).
H. pylori KDO2-lipid IVA <=> Stearoyl-KDO2-lipid IVA. Octadecanoyl-[acyl-carrier protein] + H. pylori KDO2-lipid IVA <=> Stearoyl-KDO2-lipid IVA + Acyl-carrier protein (R12193, EC 2.3.1.-). Catalysed by Kdo2-lipid IVA lauroyltransferase/acyltransferase: QA636_26585.
Acyl-[acyl-carrier protein] <=> Acyl phosphate. Acyl-[acyl-carrier protein] + Orthophosphate <=> Acyl phosphate + Acyl-carrier protein (R12240, EC 2.3.1.274). Catalysed by phosphate acyltransferase: plsX (QA636_20915).
Daidzin <=> Daidzein. Daidzin + H2O <=> Daidzein + beta-D-Glucose (R13051, EC 3.2.1.21). Catalysed by beta-glucosidase: QA636_10460.
Acyl-[acyl-carrier protein] + Malonyl-[acyl-carrier protein] <=> 3-Oxoacyl-[acyl-carrier protein] + CO2 + Acyl-carrier protein (R02768, EC 2.3.1.179, 2.3.1.41). Catalysed by 3-oxoacyl-[acyl-carrier-protein] synthase I: fabB; 3-oxoacyl-[acyl-carrier-protein] synthase II: fabF, QA636_26575, QA636_26580.
1,3,4,6-Tetrachloro-1,4-cyclohexadiene + H2O <=> 2,4,5-Trichloro-2,5-cyclohexadiene-1-ol + Hydrochloric acid (R05369, EC 3.8.1.5). Catalysed by haloalkane dehalogenase: QA636_04375.
2,4,5-Trichloro-2,5-cyclohexadiene-1-ol + H2O <=> 2,5-Dichloro-2,5-cyclohexadiene-1,4-diol + Hydrochloric acid (R05370, EC 3.8.1.5). Catalysed by haloalkane dehalogenase: QA636_04375.
Magnesium protoporphyrin monomethyl ester + S-Adenosyl-L-methionine + H2O <=> 13(1)-Hydroxy-magnesium-protoporphyrin IX 13-monomethyl ester + 5'-Deoxyadenosine + L-Methionine (R06268, EC 1.21.98.3). Catalysed by anaerobic magnesium-protoporphyrin IX monomethyl ester cyclase: bchE (QA636_42505).
13(1)-Hydroxy-magnesium-protoporphyrin IX 13-monomethyl ester + S-Adenosyl-L-methionine <=> 13(1)-Oxo-magnesium-protoporphyrin IX 13-monomethyl ester + 5'-Deoxyadenosine + L-Methionine (R06269, EC 1.21.98.3). Catalysed by anaerobic magnesium-protoporphyrin IX monomethyl ester cyclase: bchE.
13(1)-Oxo-magnesium-protoporphyrin IX 13-monomethyl ester + S-Adenosyl-L-methionine <=> Divinylprotochlorophyllide + 5'-Deoxyadenosine + L-Methionine (R06270, EC 1.21.98.3). Catalysed by anaerobic magnesium-protoporphyrin IX monomethyl ester cyclase: bchE.

## Other genes on the map
ccoN (QA636_12235): cytochrome-c oxidase, cbb3-type subunit I [K00404; EC 7.1.1.9]
ccoN (QA636_33425): cytochrome-c oxidase, cbb3-type subunit I [K00404; EC 7.1.1.9]
ccoO (QA636_12240): cytochrome-c oxidase, cbb3-type subunit II [K00405]
ccoO (QA636_33420): cytochrome-c oxidase, cbb3-type subunit II [K00405]
ccoP (QA636_12250): cytochrome-c oxidase, cbb3-type subunit III [K00406]
ccoP (QA636_33410): cytochrome-c oxidase, cbb3-type subunit III [K00406]
QA636_12245: cbb3-type cytochrome c oxidase subunit 3 [K00407]
QA636_33415: cbb3-type cytochrome c oxidase subunit 3 [K00407]
QA636_09560: cytochrome c1 [K00410]
petA (QA636_09555): ubiquinol-cytochrome c reductase iron-sulfur subunit [K00411; EC 7.1.1.8]
QA636_18220: acyl-CoA desaturase [K00507; EC 1.14.19.1]
QA636_37800: acyl-CoA desaturase [K00507; EC 1.14.19.1]
QA636_04525: F0F1 ATP synthase subunit A [K02108]
QA636_04510: ATP F0F1 synthase subunit B [K02109]
QA636_04515: F0F1 ATP synthase subunit B [K02109]
QA636_04520: F0F1 ATP synthase subunit C [K02110]
atpA (QA636_02190): F0F1 ATP synthase subunit alpha [K02111; EC 7.1.2.2, 7.2.2.1]
atpD (QA636_02200): F0F1 ATP synthase subunit beta [K02112; EC 7.1.2.2, 7.2.2.1]
QA636_02185: F0F1 ATP synthase subunit delta [K02113]
QA636_02205: F0F1 ATP synthase subunit epsilon [K02114]
QA636_02195: F0F1 ATP synthase subunit gamma [K02115]
QA636_39880: cytochrome c oxidase assembly protein [K02258]
QA636_18480: cbb3-type cytochrome c oxidase subunit I [K02274; EC 7.1.1.9]
ctaD (QA636_18535): cytochrome c oxidase subunit I [K02274; EC 7.1.1.9]
ctaD (QA636_39895): cytochrome c oxidase subunit I [K02274; EC 7.1.1.9]
QA636_18475: cytochrome C oxidase subunit II [K02275; EC 7.1.1.9]
QA636_18530: cytochrome c oxidase subunit II [K02275; EC 7.1.1.9]
coxB (QA636_39900): cytochrome c oxidase subunit II [K02275; EC 7.1.1.9]
QA636_18540: cytochrome c oxidase subunit 3 [K02276; EC 7.1.1.9]
QA636_18545: heme-copper oxidase subunit III family protein [K02276; EC 7.1.1.9]
QA636_39875: cytochrome c oxidase subunit 3 [K02276; EC 7.1.1.9]
QA636_18550: cytochrome C oxidase subunit IV family protein [K02277; EC 7.1.1.9]
cyoC (QA636_41460): cytochrome o ubiquinol oxidase subunit III [K02299]
cyoD (QA636_41465): cytochrome o ubiquinol oxidase subunit IV [K02300]
QA636_32955: RbsD/FucU family protein [K02431; EC 5.1.3.29]
waaF (QA636_16370): lipopolysaccharide heptosyltransferase II [K02843; EC 2.4.99.24]
QA636_16385: O-antigen ligase family protein [K02847; EC 2.4.99.26]
QA636_24075: O-antigen ligase family protein [K02847; EC 2.4.99.26]
QA636_13255: penicillin-binding protein 2 [K03587; EC 3.4.16.4]
mtgA (QA636_41990): monofunctional biosynthetic peptidoglycan transglycosylase [K03814; EC 2.4.99.28]
QA636_09125: aromatic ring-hydroxylating dioxygenase subunit alpha [K03862; EC 1.14.13.82]
QA636_36405: aromatic ring-hydroxylating dioxygenase subunit alpha [K03862; EC 1.14.13.82]
QA636_09135: PDR/VanB family oxidoreductase [K03863]
QA636_36395: PDR/VanB family oxidoreductase [K03863]
QA636_04240: NAD(P)/FAD-dependent oxidoreductase [K03885; EC 1.6.5.9]
QA636_08035: NAD(P)/FAD-dependent oxidoreductase [K03885; EC 1.6.5.9]
QA636_11550: NAD(P)/FAD-dependent oxidoreductase [K03885; EC 1.6.5.9]
QA636_29900: FAD-dependent oxidoreductase [K03885; EC 1.6.5.9]
QA636_36680: NAD(P)/FAD-dependent oxidoreductase [K03885; EC 1.6.5.9]
QA636_24105: penicillin-binding protein 1A [K05366; EC 2.4.99.28, 3.4.16.4]
QA636_26490: penicillin-binding protein 1A [K05366; EC 2.4.99.28, 3.4.16.4]
QA636_29940: PBP1A family penicillin-binding protein [K05366; EC 2.4.99.28, 3.4.16.4]
QA636_42240: penicillin-binding protein 1A [K05366; EC 2.4.99.28, 3.4.16.4]
pbpC (QA636_22155): penicillin-binding protein 1C [K05367; EC 2.4.99.28]
QA636_22625: D-alanyl-D-alanine carboxypeptidase [K07258; EC 3.4.16.4]
QA636_03015: c-type cytochrome [K08738]
QA636_28080: hypothetical protein [K08738]
QA636_37115: c-type cytochrome [K08738]
QA636_37435: cytochrome c family protein [K08738]
QA636_39720: cytochrome c family protein [K08738]
QA636_41435: c-type cytochrome [K08738]

## Modules complete in this genome
Valine/isoleucine biosynthesis, pyruvate => valine / 2-oxobutanoate => isoleucine (M00019)
Serine biosynthesis, glycerate-3P => serine (M00020)
Cysteine biosynthesis, serine => cysteine (M00021)
Shikimate pathway, phosphoenolpyruvate + erythrose-4P => chorismate (M00022)
Tryptophan biosynthesis, chorismate => tryptophan (M00023)
Tetrahydrofolate biosynthesis, GTP => THF (M00126)
Histidine biosynthesis, PRPP => histidine (M00026)
Ornithine biosynthesis, glutamate => ornithine (M00028)
De novo purine biosynthesis, PRPP + glutamine => IMP (M00048)
Adenine ribonucleotide biosynthesis, IMP => ADP,ATP (M00049)
Guanine ribonucleotide biosynthesis, IMP => GDP,GTP (M00050)
Pyrimidine ribonucleotide biosynthesis, UMP => UDP/UTP,CDP/CTP (M00052)
Cytochrome c oxidase, cbb3-type (M00156)
Polyamine biosynthesis, arginine => ornithine => putrescine (M00134)
Ectoine biosynthesis, aspartate => ectoine (M00033)
Deoxyribonucleotide biosynthesis, ADP/GDP/CDP/UDP => dATP/dGTP/dCTP/dUTP (M00053)
Leucine degradation, leucine => acetoacetate + acetyl-CoA (M00036)
beta-Oxidation, acyl-CoA synthesis (M00086)
NADH:quinone oxidoreductase, prokaryotes (M00144)
Succinate dehydrogenase, prokaryotes (M00149)
Citrate cycle, first carbon oxidation, oxaloacetate => 2-oxoglutarate (M00010)
Citrate cycle, second carbon oxidation, 2-oxoglutarate => oxaloacetate (M00011)
Glyoxylate cycle (M00012)
Glycolysis, core module involving three-carbon compounds (M00002)
Gluconeogenesis, oxaloacetate => fructose-6P (M00003)
Pentose phosphate pathway (Pentose phosphate cycle) (M00004)
PRPP biosynthesis, ribose-5P => PRPP (M00005)
Pentose phosphate pathway, oxidative phase, glucose-6P => ribulose-5P (M00006)
Glycolysis (Embden-Meyerhof pathway), glucose => pyruvate (M00001)
NAD biosynthesis, aspartate => quinolinate => NAD (M00115)
Glutathione biosynthesis, glutamate => glutathione (M00118)
Pantothenate biosynthesis, valine/L-aspartate => pantothenate (M00119)
Pentose phosphate pathway, non-oxidative phase, fructose-6P => ribose-5P (M00007)
Citrate cycle (TCA cycle, Krebs cycle) (M00009)
Proline biosynthesis, glutamate => proline (M00015)
Lysine biosynthesis, succinyl-DAP pathway, aspartate => lysine (M00016)
Threonine biosynthesis, aspartate => homoserine => threonine (M00018)
Coenzyme A biosynthesis, pantothenate => CoA (M00120)
Cobalamin biosynthesis, cobyrinate a,c-diamide => cobalamin (M00122)
Biotin biosynthesis, pimeloyl-ACP/CoA => biotin (M00123)
Propanoyl-CoA metabolism, propanoyl-CoA => succinyl-CoA (M00741)
Assimilatory sulfate reduction, sulfate => H2S (M00176)
Cytochrome bc1 complex respiratory unit (M00151)
Cytochrome c oxidase, prokaryotes (M00155)
UDP-Glc biosynthesis, Glc => UDP-Glc (M00549)
Glycine cleavage system (M00621)
Cytochrome o ubiquinol oxidase (M00417)
Assimilatory nitrate reduction, nitrate => ammonia (M00531)
Sulfur oxidation, SOX system, thiosulfate => sulfate (M00595)
Trehalose biosynthesis, D-glucose-1P => trehalose (M00565)
Catechol ortho-cleavage, catechol => 3-oxoadipate (M00568)
Isoleucine biosynthesis, threonine => 2-oxobutanoate => isoleucine (M00570)
F-type ATPase, prokaryotes and chloroplasts (M00157)
Phosphate acetyltransferase-acetate kinase pathway, acetyl-CoA => acetate (M00579)
Leucine biosynthesis, 2-oxoisovalerate => 2-oxoisocaproate (M00432)
Fatty acid biosynthesis, initiation (M00082)
Fatty acid biosynthesis, elongation (M00083)
CAM (Crassulacean acid metabolism), dark (M00168)
Pyruvate oxidation, pyruvate => acetyl-CoA (M00307)
beta-Oxidation (M00087)
Phosphatidylcholine (PC) biosynthesis, PE => PC (M00091)
Phosphatidylethanolamine (PE) biosynthesis, PA => PS => PE (M00093)
Reductive pentose phosphate cycle (Calvin cycle) (M00165)
CAM (Crassulacean acid metabolism), light (M00169)
Nitrogen fixation, nitrogen => ammonia (M00175)
Arginine biosynthesis, ornithine => arginine (M00844)
dTDP-L-Rha biosynthesis, Glc-1P => dTDP-L-Rha (M00793)
Glycogen biosynthesis, glucose-1P => glycogen/starch (M00854)
Lipoic acid biosynthesis, plants and bacteria, octanoyl-ACP => dihydrolipoyl-E2/H (M00881)
Molybdenum cofactor biosynthesis, GTP => molybdenum cofactor (M00880)
Pyrimidine deoxyribonucleotide biosynthesis, UDP => dTTP (M00938)
Proline degradation, proline => glutamate (M00970)
Cobalamin biosynthesis, aerobic, uroporphyrinogen III => precorrin 2 => cobyrinate a,c-diamide (M00925)
UDP-GlcNAc biosynthesis, prokaryotes, Fru-6P => UDP-GlcNAc (M00909)
Adenine ribonucleotide degradation, AMP => Urate (M00958)
UDP-MurNAc biosynthesis, Fru-6P => UDP-MurNAc (M00995)
GDP-L-Fuc biosynthesis, GDP-Man => GDP-L-Fuc (M01016)
PreQ1 biosynthesis, GTP => 7-Aminomethyl-7-deazaguanine (M00988)
UDP-GlcA/GalA biosynthesis, UDP-Glc => UDP-GlcA => UDP-GalA (M00999)
UDP-ManNAc3NAcA biosynthesis, UDP-GlcNAc => UDP-ManNAc3NAcA (M01035)
UDP-Galf biosynthesis, UDP-Glc => UDP-Galf (M01004)
GDP-Man biosynthesis, Fru-6P => GDP-Man (M01000)
